One subsystem of azospira_genomic (mishakula-group/community_sampling), a genome-scale metabolic model of an organism or community that the file does not name: 6 reactions and 9 genes.
The model file names no subsystems; reactions are grouped by the subsystem or pathway that their identifiers have in BiGG, VMH, KEGG or MetaCyc, so a group may be only a fragment of its pathway.

reaction | equation | compartment | EC | gene rule | PMID
ATP:acetate adenylyltransferase | ATP0 [oryzae_c] + Acetate0 [oryzae_c] + 0.01 oryzae_r0097_oryzae_c upper bound [fraction_reaction] => PPi0 [oryzae_c] + Acetyl adenylate0 [oryzae_c] | several | 6.2.1.1 | oryzae_NC_016616_1_2110023_2111990 or oryzae_NC_016616_1_2323047_2321500 or oryzae_NC_016616_1_2452855_2450909 or oryzae_NC_016616_1_3129493_3127547 | -
acetyl adenylate:CoA acetyltransferase | CoA0 [oryzae_c] + Acetyl adenylate0 [oryzae_c] + 0.01 oryzae_r0068_oryzae_c upper bound [fraction_reaction] => H+0 [oryzae_c] + AMP0 [oryzae_c] + Acetyl-CoA0 [oryzae_c] | several | 6.2.1.1 | oryzae_NC_016616_1_2110023_2111990 or oryzae_NC_016616_1_2323047_2321500 or oryzae_NC_016616_1_2452855_2450909 or oryzae_NC_016616_1_3129493_3127547 | -
acetyl-CoA:glyoxylate C-acetyltransferase (thioester-hydrolysing, carboxymethyl-forming) | H2O0 [oryzae_c] + Glyoxalate0 [oryzae_c] + Acetyl-CoA0 [oryzae_c] + 0.01 oryzae_MALS_oryzae_c lower bound [fraction_reaction] => H+0 [oryzae_c] + CoA0 [oryzae_c] + L-Malate0 [oryzae_c] | several | 2.3.3.9, 4.1.3.2 | NC_016616_1_16582_18153 | -
Acetate:CoA ligase (AMP-forming) | ATP0 [oryzae_c] + CoA0 [oryzae_c] + Acetate0 [oryzae_c] + 0.01 oryzae_ACS_oryzae_c upper bound [fraction_reaction] => PPi0 [oryzae_c] + H+0 [oryzae_c] + AMP0 [oryzae_c] + Acetyl-CoA0 [oryzae_c] | several | 6.2.1.1 | oryzae_NC_016616_1_2110023_2111990 or oryzae_NC_016616_1_2323047_2321500 or oryzae_NC_016616_1_2452855_2450909 or oryzae_NC_016616_1_3129493_3127547 | -
oxaloacetate carboxy-lyase (pyruvate-forming) | H+0 [oryzae_c] + Oxaloacetate0 [oryzae_c] + 0.01 oryzae_OAADC_oryzae_c upper bound [fraction_reaction] => CO20 [oryzae_c] + Pyruvate0 [oryzae_c] | several | 1.1.1.40 | oryzae_NC_016616_1_130727_129522 or oryzae_NC_016616_1_547946_549199 or NC_016616_1_8436_8924 | -
(S)-malate:NAD+ oxidoreductase (decarboxylating) | NAD0 [oryzae_c] + L-Malate0 [oryzae_c] + 0.01 oryzae_ME1_oryzae_c upper bound [fraction_reaction] => CO20 [oryzae_c] + Pyruvate0 [oryzae_c] + NADH0 [oryzae_c] | several | 1.1.1.38 | oryzae_NC_016616_1_130682_129516 or oryzae_NC_016616_1_547946_549199 | -

Subsystem: chitin degradation to ethanol